Nucleotides and nucleic acids in an organism or community that the file does not name
Subsystem of SRR9206145.asm1 (Gibbons-Lab/2021_microbiome_course_data), a genome-scale metabolic model of an organism or community that the file does not name. It holds 7 reactions and 3 genes.
The model file names no subsystems; reactions are grouped by the subsystem or pathway that their identifiers have in BiGG, VMH, KEGG or MetaCyc, so a group may be only a fragment of its pathway.

1. 3  nucleotidase  3  AMP, EC 3.1.3.6
   3 AMP + H2O <-> Adenosine + Phosphate  (cytosol)
   Genes: k141_97_292

2. 3  nucleotidase  3  UMP, EC 3.1.3.6
   3 UMP + H2O <-> Phosphate + Uridine  (cytosol)
   Genes: k141_97_292

3. 3  nucleotidase  3  cMP, EC 3.1.3.6
   3 CMP + H2O <-> Cytidine + Phosphate  (cytosol)
   Genes: k141_97_292

4. 3  nucleotidase  guanosine 3  phosphate, EC 3.1.3.6
   Guanosine 3 phosphate + H2O <-> Guanosine + Phosphate  (cytosol)
   Genes: k141_97_292

5. Deoxycytidine kinase, EC 2.7.1.145, 2.7.1.213, 2.7.1.74
   ATP + Deoxycytidine -> ADP + DCMP + H+  (cytosol)
   Genes: k141_154_80

6. Phosphoribosylformylglycinamidine synthase, EC 6.3.5.3
   ATP + N2-Formyl-N1-(5-phospho-D-ribosyl)glycinamide + L-Glutamine + H2O -> ADP + 2-(Formamido)-N1-(5-phospho-D-ribosyl)acetamidine + L-Glutamate + 2 H+ + Phosphate  (cytosol)
   Genes: k141_36_13

7. Uricase, EC 1.7.3.3
   2 H2O + O2 + Urate -> Allantoin + CO2 + Hydrogen peroxide  (cytosol)

Genes: k141_97_292, k141_154_80, k141_36_13